One subsystem of AGORA 1.03 Methylobacterium populi BJ001, a genome-scale metabolic model of Methylobacterium populi BJ001: 18 reactions and 15 genes.

1. 1-deoxy-D-xylulose 5-phosphate synthase, EC 2.2.1.7
   Glyceraldehyde 3-phosphate + proton + pyruvate => carbon dioxide + 1-deoxy-D-xylulose 5-phosphate  (cytosol)
   Genes: 441620.7.peg.1872 or 441620.7.peg.4854

2. 1-deoxy-D-xylulose reductoisomerase, reversible
   1-deoxy-D-xylulose 5-phosphate + proton + Nicotinamide adenine dinucleotide phosphate - reduced <=> 2-C-methyl-D-erythritol 4-phosphate + Nicotinamide adenine dinucleotide phosphate  (cytosol)
   Genes: g.1485.peg.1804

3. 2-C-methyl-D-erythritol 4-phosphate cytidylyltransferase, EC 2.7.7.60
   2-C-methyl-D-erythritol 4-phosphate + CTP + proton => 4-(cytidine 5-diphospho)-2-C-methyl-D-erythritol + Diphosphate  (cytosol)
   Genes: g.1485.peg.2179

4. 4-(cytidine 5-diphospho)-2-C-methyl-D-erythritol kinase, EC 2.7.1.148
   4-(cytidine 5-diphospho)-2-C-methyl-D-erythritol + ATP => 2-phospho-4-(cytidine 5-diphospho)-2-C-methyl-D-erythritol + ADP + proton  (cytosol)
   Genes: g.1485.peg.2831

5. 2-C-methyl-D-erythritol 2,4-cyclodiphosphate synthase, EC 4.6.1.12
   2-phospho-4-(cytidine 5-diphospho)-2-C-methyl-D-erythritol => 2-C-methyl-D-erythritol 2,4-cyclodiphosphate + CMP  (cytosol)
   Genes: g.1485.peg.2179 or (g.1485.peg.5323 or g.1485.peg.2442)

6. 2C-methyl-D-erythritol 2,4 cyclodiphosphate dehydratase
   2-C-methyl-D-erythritol 2,4-cyclodiphosphate + Nicotinamide adenine dinucleotide - reduced => 1-hydroxy-2-methyl-2-(E)-butenyl 4-diphosphate + Water + Nicotinamide adenine dinucleotide  (cytosol)
   Genes: g.1485.peg.866

7. 1-hydroxy-2-methyl-2-(E)-butenyl 4-diphosphate reductase (dmpp), EC 1.17.1.2
   1-hydroxy-2-methyl-2-(E)-butenyl 4-diphosphate + proton + Nicotinamide adenine dinucleotide - reduced => Dimethylallyl diphosphate + Water + Nicotinamide adenine dinucleotide  (cytosol)
   Genes: g.1485.peg.1422

8. 4-hydroxy-3-methylbut-2-enyl diphosphate reductase (NADP), reversible
   1-hydroxy-2-methyl-2-(E)-butenyl 4-diphosphate + proton + Nicotinamide adenine dinucleotide phosphate - reduced <=> Dimethylallyl diphosphate + Water + Nicotinamide adenine dinucleotide phosphate  (cytosol)
   Genes: g.1485.peg.1422

9. 1-hydroxy-2-methyl-2-(E)-butenyl 4-diphosphate reductase (ipdp), EC 1.17.1.2
   1-hydroxy-2-methyl-2-(E)-butenyl 4-diphosphate + proton + Nicotinamide adenine dinucleotide - reduced => Water + Isopentenyl diphosphate + Nicotinamide adenine dinucleotide  (cytosol)
   Genes: g.1485.peg.1422

10. geranylgeranyltranstransferase, EC 2.5.1.81
   2-trans,6-trans,10-trans-geranylgeranyl diphosphate(3-) + Isopentenyl diphosphate => all-trans-Pentaprenyl diphosphate + Diphosphate  (cytosol)
   Genes: g.1485.peg.2679 or g.1485.peg.1812

11. trans-pentaprenyltranstransferase, EC 2.5.1.-
   Isopentenyl diphosphate + all-trans-Pentaprenyl diphosphate => all-trans-Hexaprenyl diphosphate + Diphosphate  (cytosol)
   Genes: g.1485.peg.2679 or g.1485.peg.1812

12. trans-hexaprenyltranstransferase, EC 2.5.1.-
   all-trans-Hexaprenyl diphosphate + Isopentenyl diphosphate => all-trans-Heptaprenyl diphosphate + Diphosphate  (cytosol)
   Genes: g.1485.peg.1812 or g.1485.peg.2679

13. all-trans-Heptaprenyltransferase
   all-trans-Heptaprenyl diphosphate + Isopentenyl diphosphate => all-trans-Octaprenyl diphosphate + Diphosphate  (cytosol)
   Genes: g.1485.peg.1812 or g.1485.peg.2679

14. prenyl transferase
   Farnesyl diphosphate + 4 Isopentenyl diphosphate => all-trans-Heptaprenyl diphosphate + 4 Diphosphate  (cytosol)

15. isopentenyl-diphosphateNAD(P)+ oxidoreductase
   1-hydroxy-2-methyl-2-(E)-butenyl 4-diphosphate + proton + Nicotinamide adenine dinucleotide phosphate - reduced => Water + Isopentenyl diphosphate + Nicotinamide adenine dinucleotide phosphate  (cytosol)
   Genes: g.1485.peg.1422

16. geranylgeranyltransferase
   2 2-trans,6-trans,10-trans-geranylgeranyl diphosphate(3-) <=> Prephytoene diphosphate + Diphosphate  (cytosol)
   Genes: g.1485.peg.496 or g.1485.peg.4716 or g.1485.peg.2700 or g.1485.peg.85

17. geranylgeranyltransferase
   Prephytoene diphosphate <=> Phytoene + Diphosphate  (cytosol)
   Genes: g.1485.peg.496 or g.1485.peg.2700 or g.1485.peg.4716 or g.1485.peg.85

18. geranylgeranyltransferase
   Prephytoene diphosphate <=> 15-cis-Phytoene + Diphosphate  (cytosol)
   Genes: g.1485.peg.4716 or g.1485.peg.2700 or g.1485.peg.496 or g.1485.peg.85

Subsystem: Terpenoid backbone biosynthesis